Phenylalanine metabolism in Mycoplasmoides pneumoniae M129-B7
Subsystem of 1238993.3 (emmamglass/PATHGENN), a genome-scale metabolic model of Mycoplasmoides pneumoniae M129-B7. It holds 6 reactions and 5 genes.
The model file names no subsystems; reactions are grouped by the subsystem or pathway that their identifiers have in BiGG, VMH, KEGG or MetaCyc, so a group may be only a fragment of its pathway.
Gene identifiers with a prefix, such as mdv:C5Q96_00430, appear to be sequence matches in KEGG and can belong to other species.

- Phenylpyruvate + L-Glutamate <-> L-Phenylalanine + 2-Oxoglutarate in the cytosol. Phenylalanine Transaminase (EC 2.6.1.1, 2.6.1.5, 2.6.1.57), encoded by mdv:C5Q96_00430.
- (3S)-3-Hydroxyadipyl-CoA <-> 5-Carboxy-2-pentenoyl-CoA + H2O in the cytosol. 2,3-Dehydroadipyl-Coa Hydratase (EC 4.2.1.17), encoded by dex:HWD60_13890.
- 2-Phenylacetamide + H2O + H+ <-> NH3 + PACT in the cytosol. 2-phenylacetamide amidohydrolase (EC 3.5.1.4), encoded by lagg:B0E33_10030.
- PACT + ATP + CoA -> Phenylacetyl-CoA + PPi + AMP + 2 H+ in the cytosol. Phenylacetate-Coa Ligase (EC 6.2.1.30), encoded by dba:Dbac_1405.
- 2-Hydroxy-6-ketononatrienedioate + H2O -> Fumarate + Oxopent-4-enoate + H+ in the cytosol. 2-hydroxy-6-ketononotrienedioate hydrolase (EC 3.7.1.-, 3.7.1.14), encoded by ise:JBKA6_1391.
- 2-Hydroxy-6-oxonona-2,4-diene-1,9-dioate + H2O -> Succinate + H+ + Oxopent-4-enoate in the cytosol. 2-Hydroxy-6-Oxonona-2,4-Diene-1,9-Dioate Succinylhydrolase (EC 3.7.1.-, 3.7.1.14), encoded by ise:JBKA6_1391.

Genes: mdv:C5Q96_00430, dba:Dbac_1405, dex:HWD60_13890, lagg:B0E33_10030, ise:JBKA6_1391